AGORA2 Pseudomonas aeruginosa AH16: Glycerophospholipid metabolism (part 2 of 2)
Organism: Pseudomonas aeruginosa AH16
195 reactions and 83 genes.
Reactions are grouped by the subsystem they have in other AGORA2 strains.

98. isotetradecanoyl-1-acylglycerol-3-phosphate O-acyltransferase, EC 2.3.1.51
   1-isotetradecanoyl-sn-glycerol 3-phosphate (12-methyl-tridecanoyl, iso-C14) + fa1coa,Iso-C14:0 CoA Isotetradecanoyl-CoA => CoA + H+ + 1,2-diisotetradecanoyl-sn-glycerol 3-phosphate (12-methyl-tridecanoyl, iso-C14)  (cytoplasm)
   Genes: B223_RS0126855 or B223_RS0115890 or B223_RS0112065 or WP_003117607.1 or B223_RS0108690
   MetaNetX MNXR28673

99. isotetradecanoyl-phosphatidate cytidylyltransferase, EC 2.7.7.41
   CTP + H+ + 1,2-diisotetradecanoyl-sn-glycerol 3-phosphate (12-methyl-tridecanoyl, iso-C14) => CDP-1,2-diisotetradecanoylglycerol (12-methyl-tridecanoyl, iso-C14) + Diphosphate  (cytoplasm)
   Genes: WP_003092388.1 or WP_003089962.1 or B223_RS0113580 or B223_RS0126850
   MetaNetX MNXR80503

100. isotetradecanoyl-CDPdiacylglycerolsn-glycerol-3-phosphate 3-phosphatidyltransferase, EC 2.7.8.5
   CDP-1,2-diisotetradecanoylglycerol (12-methyl-tridecanoyl, iso-C14) + Glycerol 3-phosphate => CMP + H+ + Phosphatidylglycerophosphate (12-methyltridecanoyl, iso-C14)  (cytoplasm)
   Genes: B223_RS0110045 or B223_RS0126875 or WP_003090349.1
   MetaNetX MNXR28718

101. isotetradecanoyl-Phosphatidylglycerophosphate phosphohydrolase, EC 3.1.3.27
   H2O + Phosphatidylglycerophosphate (12-methyltridecanoyl, iso-C14) => Phosphatidylglycerol (12-methyltridecanoyl, iso-C14) + phosphate  (cytoplasm)
   Genes: WP_003093304.1 or B223_RS0129375
   MetaNetX MNXR28724

102. isotetradecanoyl-CDPdiacylglycerol-serine O-phosphatidyltransferase, EC 2.7.8.8
   CDP-1,2-diisotetradecanoylglycerol (12-methyl-tridecanoyl, iso-C14) + L-serine => CMP + H+ + Phosphatidylserine (12-methyl-tridecanoyl, iso-C14)  (cytoplasm)
   Genes: B223_RS0116505
   MetaNetX MNXR28685

103. isotetradecanoyl-phosphatidylserine decarboxylase, EC 4.1.1.65
   H+ + Phosphatidylserine (12-methyl-tridecanoyl, iso-C14) => CO2 + Phosphatidylethanolamine (12-methyl-tridecanoyl, iso-C14)  (cytoplasm)
   Genes: B223_RS0100210
   MetaNetX MNXR28691

104. isopentadecanoyl-glycerol-3-phosphate O-acyltransferase, EC 2.3.1.15
   Glycerol 3-phosphate + H+ + fa3coa,Iso-C15:0 CoA Isopentadecanoyl-CoA => 1-isopentadecanoyl-sn-glycerol 3-phosphate (13-methyl-tetradecanoyl, iso-C15) + CoA  (cytoplasm)
   Genes: WP_016852408.1 or B223_RS0106260 or (B223_RS0102725 and B223_RS0124485)
   MetaNetX MNXR28665

105. isopentadecanoyl-1-acylglycerol-3-phosphate O-acyltransferase, EC 2.3.1.51
   1-isopentadecanoyl-sn-glycerol 3-phosphate (13-methyl-tetradecanoyl, iso-C15) + fa3coa,Iso-C15:0 CoA Isopentadecanoyl-CoA => CoA + H+ + 1,2-diisopentadecanoyl-sn-glycerol 3-phosphate (13-methyl-tetradecanoyl, iso-C15)  (cytoplasm)
   Genes: B223_RS0108690 or B223_RS0126855 or B223_RS0115890 or B223_RS0112065 or WP_003117607.1
   MetaNetX MNXR28674

106. isopentadecanoyl-phosphatidate cytidylyltransferase, EC 2.7.7.41
   CTP + H+ + 1,2-diisopentadecanoyl-sn-glycerol 3-phosphate (13-methyl-tetradecanoyl, iso-C15) => CDP-1,2-diisopentadecanoylglycerol (13-methyl-tetradecanoyl, iso-C15) + Diphosphate  (cytoplasm)
   Genes: B223_RS0126850 or B223_RS0113580 or WP_003089962.1 or WP_003092388.1
   MetaNetX MNXR80504

107. isopentadecanoyl-CDPdiacylglycerolsn-glycerol-3-phosphate 3-phosphatidyltransferase, EC 2.7.8.5
   CDP-1,2-diisopentadecanoylglycerol (13-methyl-tetradecanoyl, iso-C15) + Glycerol 3-phosphate => CMP + H+ + Phosphatidylglycerophosphate (13-methyltetradecanoyl, iso-C15)  (cytoplasm)
   Genes: B223_RS0110045 or B223_RS0126875 or WP_003090349.1
   MetaNetX MNXR28719

108. isopentadecanoyl-Phosphatidylglycerophosphate phosphohydrolase, EC 3.1.3.27
   H2O + Phosphatidylglycerophosphate (13-methyltetradecanoyl, iso-C15) => Phosphatidylglycerol (13-methyltetradecanoyl, iso-C15) + phosphate  (cytoplasm)
   Genes: B223_RS0129375 or WP_003093304.1
   MetaNetX MNXR28725

109. isopentadecanoyl-CDPdiacylglycerol-serine O-phosphatidyltransferase, EC 2.7.8.8
   CDP-1,2-diisopentadecanoylglycerol (13-methyl-tetradecanoyl, iso-C15) + L-serine => CMP + H+ + Phosphatidylserine (13-methyl-tetradecanoyl, iso-C15)  (cytoplasm)
   Genes: B223_RS0116505
   MetaNetX MNXR28686

110. isopentadecanoyl-phosphatidylserine decarboxylase, EC 4.1.1.65
   H+ + Phosphatidylserine (13-methyl-tetradecanoyl, iso-C15) => CO2 + Phosphatidylethanolamine (13-methyl-tetradecanoyl, iso-C15)  (cytoplasm)
   Genes: B223_RS0100210
   MetaNetX MNXR28692

111. isohexadecanoyl-glycerol-3-phosphate O-acyltransferase, EC 2.3.1.15
   Glycerol 3-phosphate + H+ + fa6coa,Iso-C16:0 CoA Isohexadecanoyl-CoA => 1-isohexadecanoyl-sn-glycerol 3-phosphate (14-methyl-pentadecanoyl, iso-C16) + CoA  (cytoplasm)
   Genes: B223_RS0106260 or WP_016852408.1 or (B223_RS0124485 and B223_RS0102725)
   MetaNetX MNXR28667

112. isohexadecanoyl-1-acylglycerol-3-phosphate O-acyltransferase, EC 2.3.1.51
   1-isohexadecanoyl-sn-glycerol 3-phosphate (14-methyl-pentadecanoyl, iso-C16) + fa6coa,Iso-C16:0 CoA Isohexadecanoyl-CoA => CoA + H+ + 1,2-diisohexadecanoyl-sn-glycerol 3-phosphate (14-methyl-pentadecanoyl, iso-C16)  (cytoplasm)
   Genes: B223_RS0126855 or B223_RS0115890 or B223_RS0112065 or WP_003117607.1 or B223_RS0108690
   MetaNetX MNXR28676

113. isohexadecanoyl-phosphatidate cytidylyltransferase, EC 2.7.7.41
   CTP + H+ + 1,2-diisohexadecanoyl-sn-glycerol 3-phosphate (14-methyl-pentadecanoyl, iso-C16) => CDP-1,2-diisohexadecanoylglycerol (14-methyl-pentadecanoyl, iso-C16) + Diphosphate  (cytoplasm)
   Genes: WP_003089962.1 or WP_003092388.1 or B223_RS0126850 or B223_RS0113580
   MetaNetX MNXR80506

114. isohexadecanoyl-CDPdiacylglycerolsn-glycerol-3-phosphate 3-phosphatidyltransferase, EC 2.7.8.5
   CDP-1,2-diisohexadecanoylglycerol (14-methyl-pentadecanoyl, iso-C16) + Glycerol 3-phosphate => CMP + H+ + Phosphatidylglycerophosphate (14-methylpentadecanoyl, iso-C16)  (cytoplasm)
   Genes: B223_RS0110045 or B223_RS0126875 or WP_003090349.1
   MetaNetX MNXR28721

115. isohexadecanoyl-Phosphatidylglycerophosphate phosphohydrolase, EC 3.1.3.27
   H2O + Phosphatidylglycerophosphate (14-methylpentadecanoyl, iso-C16) => Phosphatidylglycerol (14-methylpentadecanoyl, iso-C16) + phosphate  (cytoplasm)
   Genes: WP_003093304.1 or B223_RS0129375
   MetaNetX MNXR28727

116. isohexadecanoyl-CDPdiacylglycerol-serine O-phosphatidyltransferase, EC 2.7.8.8
   CDP-1,2-diisohexadecanoylglycerol (14-methyl-pentadecanoyl, iso-C16) + L-serine => CMP + H+ + Phosphatidylserine (14-methyl-pentadecanoyl, iso-C16)  (cytoplasm)
   Genes: B223_RS0116505
   MetaNetX MNXR28688

117. isohexadecanoyl-phosphatidylserine decarboxylase, EC 4.1.1.65
   H+ + Phosphatidylserine (14-methyl-pentadecanoyl, iso-C16) => CO2 + Phosphatidylethanolamine (14-methyl-pentadecanoyl, iso-C16)  (cytoplasm)
   Genes: B223_RS0100210
   MetaNetX MNXR28694

118. isoheptadecanoyl-glycerol-3-phosphate O-acyltransferase, EC 2.3.1.15
   Glycerol 3-phosphate + fa11coa, Iso-C17:0 CoA Isoheptadecanoyl-CoA => 1-isoheptadecanoyl-sn-glycerol 3-phosphate (15-methyl-hexadecanoyl, iso-C17) + CoA  (cytoplasm)
   Genes: B223_RS0106260 or WP_016852408.1 or (B223_RS0102725 and B223_RS0124485)
   MetaNetX MNXR28662

119. isoheptadecanoyl-1-acylglycerol-3-phosphate O-acyltransferase, EC 2.3.1.51
   1-isoheptadecanoyl-sn-glycerol 3-phosphate (15-methyl-hexadecanoyl, iso-C17) + fa11coa, Iso-C17:0 CoA Isoheptadecanoyl-CoA => CoA + 1,2-diisoheptadecanoyl-sn-glycerol 3-phosphate (15-methyl-hexadecanoyl, iso-C17)  (cytoplasm)
   Genes: B223_RS0108690 or B223_RS0126855 or B223_RS0115890 or B223_RS0112065 or WP_003117607.1
   MetaNetX MNXR28672

120. isoheptadecanoyl-phosphatidate cytidylyltransferase, EC 2.7.7.41
   CTP + H+ + 1,2-diisoheptadecanoyl-sn-glycerol 3-phosphate (15-methyl-hexadecanoyl, iso-C17) => CDP-1,2-diisoheptadecanoylglycerol (15-methyl-hexadecanoyl, iso-C17) + Diphosphate  (cytoplasm)
   Genes: B223_RS0113580 or B223_RS0126850 or WP_003092388.1 or WP_003089962.1
   MetaNetX MNXR80501

121. isoheptadecanoyl-CDPdiacylglycerolsn-glycerol-3-phosphate 3-phosphatidyltransferase, EC 2.7.8.5
   CDP-1,2-diisoheptadecanoylglycerol (15-methyl-hexadecanoyl, iso-C17) + Glycerol 3-phosphate => CMP + H+ + Phosphatidylglycerophosphate (15-methyl-hexadecanoyl, iso-C17)  (cytoplasm)
   Genes: B223_RS0110045 or WP_003090349.1 or B223_RS0126875
   MetaNetX MNXR28716

122. isoheptadecanoyl-Phosphatidylglycerophosphate phosphohydrolase, EC 3.1.3.27
   H2O + Phosphatidylglycerophosphate (15-methyl-hexadecanoyl, iso-C17) => Phosphatidylglycerol (15-methyl-hexadecanoyl, iso-C17) + phosphate  (cytoplasm)
   Genes: WP_003093304.1 or B223_RS0129375
   MetaNetX MNXR28722

123. isoheptadecanoyl-CDPdiacylglycerol-serine O-phosphatidyltransferase, EC 2.7.8.8
   CDP-1,2-diisoheptadecanoylglycerol (15-methyl-hexadecanoyl, iso-C17) + L-serine => CMP + H+ + Phosphatidylserine (15-methyl-hexadecanoyl, iso-C17)  (cytoplasm)
   Genes: B223_RS0116505
   MetaNetX MNXR28683

124. isoheptadecanoyl-phosphatidylserine decarboxylase, EC 4.1.1.65
   H+ + Phosphatidylserine (15-methyl-hexadecanoyl, iso-C17) => CO2 + Phosphatidylethanolamine (15-methyl-hexadecanoyl, iso-C17)  (cytoplasm)
   Genes: B223_RS0100210
   MetaNetX MNXR28689

125. Glycerol-3-Phosphate Dehydrogenase (NAD), EC 1.1.1.94
   Glycerol 3-phosphate + NAD+ <=> Dihydroxyacetone phosphate + H+ + NADH  (cytoplasm)
   Genes: B223_RS0121720 or B223_RS0121720
   MetaNetX MNXR2438

126. Alkaline Phosphatase, EC 3.1.3.1
   Dihydroxyacetone phosphate + H2O => glycerone + phosphate  (cytoplasm)
   Genes: B223_RS0119750 or WP_003122044.1 or WP_003112133.1 or WP_003143075.1
   MetaNetX MNXR662

127. glycerol-3-phosphate dehydrogenase (NADP), EC 1.1.1.94
   Glycerol 3-phosphate + NADP+ => Dihydroxyacetone phosphate + H+ + NADPH  (cytoplasm)
   Genes: B223_RS0121720 or B223_RS0121720
   Rhea 11099; KEGG R00844; MetaNetX MNXR99877

128. glycerol-3-phosphate dehydrogenase (ubiquinone-8), EC 1.1.99.5
   Glycerol 3-phosphate + Ubiquinone-8 => Dihydroxyacetone phosphate + Ubiquinol-8  (cytoplasm)
   Genes: WP_016852578.1 or B223_RS0100385
   MetaNetX MNXR69074

129. glycerol-3-phosphate dehydrogenase (menaquinone-8), EC 1.1.99.5
   Glycerol 3-phosphate + Menaquinone 8 => Dihydroxyacetone phosphate + Menaquinol 8  (cytoplasm)
   Genes: B223_RS0131155 or B223_RS0113200
   MetaNetX MNXR26706

130. glycerol-3-phosphate dehydrogenase (demethylmenaquinone-8), EC 1.1.99.5
   2-Demethylmenaquinone 8 + Glycerol 3-phosphate => 2-Demethylmenaquinol 8 + Dihydroxyacetone phosphate  (cytoplasm)
   Genes: B223_RS0131155 or B223_RS0113200
   MetaNetX MNXR69075

131. glycerol 3 phosphate dehydrogenase FAD irreversible
   FAD + Glycerol 3-phosphate => Dihydroxyacetone phosphate + FADH2  (cytoplasm)
   Genes: B223_RS0113200 or B223_RS0131155 or WP_016852578.1 or B223_RS0100385

132. Phosphatidylserine syntase (n-C14:0), EC 2.7.8.8
   CDP-1,2-ditetradecanoylglycerol + L-serine => CMP + H+ + phosphatidylserine (ditetradecanoyl, n-C14:0)  (cytoplasm)
   Genes: B223_RS0116505
   MetaNetX MNXR69813

133. Phosphatidylserine decarboxylase (n-C14:0), EC 4.1.1.65
   H+ + phosphatidylserine (ditetradecanoyl, n-C14:0) => CO2 + phosphatidylethanolamine (ditetradecanoyl, n-C14:0)  (cytoplasm)
   Genes: B223_RS0100210
   MetaNetX MNXR69802

134. N-Acyl-L-amino-acid amidohydrolase
   N-Acyl-L-amino acid + H2O <=> R total + H+ + L-2-Amino acid  (cytoplasm)
   Genes: WP_003082377.1

135. 6-carboxyhexanoate-CoA ligase, EC 6.2.1.14
   ATP + CoA + Pimelate => AMP + Pimeloyl-CoA + Diphosphate  (cytoplasm)
   MetaNetX MNXR1141

136. diacylglycerol kinase (n-C12:0), EC 2.7.1.107
   1,2-Diacyl-sn-glycerol (didodecanoyl, n-C12:0) + ATP => ADP + H+ + 1,2-didodecanoyl-sn-glycerol 3-phosphate  (cytoplasm)
   Genes: WP_003092226.1 or B223_RS0113820
   MetaNetX MNXR94179

137. diacylglycerol kinase (n-C14:0), EC 2.7.1.107
   1,2-Diacyl-sn-glycerol (ditetradecanoyl, n-C14:0) + ATP => ADP + H+ + 1,2-ditetradecanoyl-sn-glycerol 3-phosphate  (cytoplasm)
   Genes: WP_003092226.1 or B223_RS0113820
   MetaNetX MNXR94180

138. diacylglycerol kinase (n-C14:1), EC 2.7.1.107
   1,2-Diacyl-sn-glycerol (ditetradec-7-enoyl, n-C14:1) + ATP => ADP + H+ + 1,2-ditetradec-7-enoyl-sn-glycerol 3-phosphate  (cytoplasm)
   Genes: B223_RS0113820 or WP_003092226.1
   MetaNetX MNXR94181

139. diacylglycerol kinase (n-C16:0), EC 2.7.1.107
   1,2-Diacyl-sn-glycerol (dihexadecanoyl, n-C16:0) + ATP => ADP + H+ + 1,2-dihexadecanoyl-sn-glycerol 3-phosphate  (cytoplasm)
   Genes: WP_003092226.1 or B223_RS0113820
   MetaNetX MNXR82117

140. diacylglycerol kinase (n-C16:1), EC 2.7.1.107
   1,2-Diacyl-sn-glycerol (dihexadec-9-enoyl, n-C16:1) + ATP => ADP + H+ + 1,2-dihexadec-9-enoyl-sn-glycerol 3-phosphate  (cytoplasm)
   Genes: B223_RS0113820 or WP_003092226.1
   MetaNetX MNXR94182

141. diacylglycerol kinase (n-C18:0), EC 2.7.1.107
   1,2-Diacyl-sn-glycerol (dioctadecanoyl, n-C18:0) + ATP => ADP + H+ + 1,2-dioctadecanoyl-sn-glycerol 3-phosphate  (cytoplasm)
   Genes: B223_RS0113820 or WP_003092226.1
   MetaNetX MNXR94183

142. diacylglycerol kinase (n-C18:1), EC 2.7.1.107
   1,2-Diacyl-sn-glycerol (dioctadec-11-enoyl, n-C18:1) + ATP => ADP + H+ + 1,2-dioctadec-11-enoyl-sn-glycerol 3-phosphate  (cytoplasm)
   Genes: B223_RS0113820 or WP_003092226.1
   MetaNetX MNXR94184

143. Ethanolamine-Phosphate Cytidylyltransferase, EC 2.7.7.14
   (2-Aminoethyl)phosphonate + CTP + H+ => CMP-2-aminoethylphosphonate + Diphosphate  (cytoplasm)
   Genes: B223_RS0129750 or B223_RS0111535

144. Glycerophosphodiester Phosphodiesterase (Glycerophosphocholine), EC 3.1.4.2, 3.1.4.46
   sn-Glycero-3-phosphocholine + H2O => Choline + Glycerol 3-phosphate + H+  (cytoplasm)
   Genes: B223_RS0112010 or WP_003105190.1 or B223_RS0129280 or B223_RS0128690 or WP_003122702.1 or B223_RS0129830 or WP_016852361.1
   Rhea 16064; KEGG R01030; MetaNetX MNXR100410

145. Choline dehydrogenase (NADP)
   Choline + NADP+ <=> betaine aldehyde + H+ + NADPH  (cytoplasm)
   Genes: WP_016852901.1 or WP_003101834.1 or B223_RS0129020 or WP_016852237.1 or B223_RS0130680 or B223_RS0101440 or WP_003113628.1 or WP_003101300.1 or B223_RS0127095 or B223_RS0117655 or B223_RS0131310 or B223_RS0126955 or WP_016852837.1

146. Phosphatidylcholine:Sterol O-Acyltransferase, EC 2.3.1.43
   cholesterol + Phosphatidylcholine => lysophosphatidylcholine + cholesterol ester  (cytoplasm)
   Genes: B223_RS0103140 or WP_016852393.1
   Rhea 21207; KEGG R02114

147. Lysolecithin 2,3-acylmutase
   2-Acyl-Sn-Glycero-3-Phosphocholine <=> lysophosphatidylcholine  (cytoplasm)
   Genes: WP_003116076.1 or B223_RS0116800

148. anteisoheptadecanoyl-Diacylglycerol kinase, EC 2.7.1.107
   1,2-Dianteisoheptadecanoyl-sn-glycerol + ATP => ADP + H+ + 1,2-dianteisoheptadecanoyl-sn-glycerol 3-phosphate (14-methyl-hexadecanoyl, anteiso-C17)  (cytoplasm)
   Genes: B223_RS0113820 or WP_003092226.1
   MetaNetX MNXR28711

149. anteisopentadecanoyl-Diacylglycerol kinase, EC 2.7.1.107
   1,2-Dianteisopentadecanoyl-sn-glycerol + ATP => ADP + H+ + 1,2-dianteisopentadecanoyl-sn-glycerol 3-phosphate (12-methyl-tetradecanoyl, anteiso-C15)  (cytoplasm)
   Genes: WP_003092226.1 or B223_RS0113820
   MetaNetX MNXR28714

150. isoheptadecanoyl-Diacylglycerol kinase, EC 2.7.1.107
   1,2-Diisoheptadecanoyl-sn-glycerol + ATP => ADP + H+ + 1,2-diisoheptadecanoyl-sn-glycerol 3-phosphate (15-methyl-hexadecanoyl, iso-C17)  (cytoplasm)
   Genes: WP_003092226.1 or B223_RS0113820
   MetaNetX MNXR28710

151. isohexadecanoyl-Diacylglycerol kinase, EC 2.7.1.107
   1,2-Diisohexadecanoyl-sn-glycerol + ATP => ADP + H+ + 1,2-diisohexadecanoyl-sn-glycerol 3-phosphate (14-methyl-pentadecanoyl, iso-C16)  (cytoplasm)
   Genes: B223_RS0113820 or WP_003092226.1
   MetaNetX MNXR28715

152. isopentadecanoyl-Diacylglycerol kinase, EC 2.7.1.107
   1,2-Diisopentadecanoyl-sn-glycerol + ATP => ADP + H+ + 1,2-diisopentadecanoyl-sn-glycerol 3-phosphate (13-methyl-tetradecanoyl, iso-C15)  (cytoplasm)
   Genes: B223_RS0113820 or WP_003092226.1
   MetaNetX MNXR28713

153. isotetradecanoyl-Diacylglycerol kinase, EC 2.7.1.107
   1,2-Diisotetradecanoyl-sn-glycerol + ATP => ADP + H+ + 1,2-diisotetradecanoyl-sn-glycerol 3-phosphate (12-methyl-tridecanoyl, iso-C14)  (cytoplasm)
   Genes: WP_003092226.1 or B223_RS0113820
   MetaNetX MNXR28712

154. Lysophospholipase L1 (2-acylglycerophosphoethanolamine, n-C12:0), EC 3.1.1.5
   1-Acyl-sn-glycero-3-phosphoethanolamine (n-C12:0) + H2O => laurate + sn-Glycero-3-phosphoethanolamine + H+  (cytoplasm)
   Genes: B223_RS0111800 or WP_016852514.1 or B223_RS0119725
   MetaNetX MNXR94194

155. Glycerophosphodiester phosphodiesterase (Glycerophosphoethanolamine), EC 3.1.4.46
   sn-Glycero-3-phosphoethanolamine + H2O => Ethanolamine + Glycerol 3-phosphate + H+  (cytoplasm)
   Genes: WP_003105190.1 or B223_RS0129280 or B223_RS0112010 or B223_RS0128690 or WP_003122702.1 or WP_016852361.1 or B223_RS0129830
   MetaNetX MNXR2803

156. Lysophospholipase L1 (2-acylglycerophosphoethanolamine, n-C14:0), EC 3.1.1.5
   1-Acyl-sn-glycero-3-phosphoethanolamine (n-C14:0) + H2O => sn-Glycero-3-phosphoethanolamine + H+ + tetradecanoate (n-C14:0)  (cytoplasm)
   Genes: B223_RS0119725 or WP_016852514.1 or B223_RS0111800
   MetaNetX MNXR3277

157. Lysophospholipase L1 (2-acylglycerophosphoethanolamine, n-C14:1), EC 3.1.1.5
   1-Acyl-sn-glycero-3-phosphoethanolamine (n-C14:1) + H2O => sn-Glycero-3-phosphoethanolamine + H+ + tetradecenoate (n-C14:1)  (cytoplasm)
   Genes: B223_RS0119725 or B223_RS0111800 or WP_016852514.1
   MetaNetX MNXR94195

158. Lysophospholipase L1 (2-acylglycerophosphoethanolamine, n-C16:0), EC 3.1.1.5
   1-Acyl-sn-glycero-3-phosphoethanolamine (n-C16:0) + H2O => sn-Glycero-3-phosphoethanolamine + H+ + Hexadecanoate (n-C16:0)  (cytoplasm)
   Genes: WP_016852514.1 or B223_RS0111800 or B223_RS0119725
   MetaNetX MNXR3279

159. Lysophospholipase L1 (2-acylglycerophosphoethanolamine, n-C16:1), EC 3.1.1.5
   1-Acyl-sn-glycero-3-phosphoethanolamine (n-C16:1) + H2O => sn-Glycero-3-phosphoethanolamine + H+ + Hexadecenoate (n-C16:1)  (cytoplasm)
   Genes: B223_RS0119725 or WP_016852514.1 or B223_RS0111800
   MetaNetX MNXR94196

160. Lysophospholipase L1 (2-acylglycerophosphoethanolamine, n-C18:0), EC 3.1.1.5
   1-Acyl-sn-glycero-3-phosphoethanolamine (n-C18:0) + H2O => sn-Glycero-3-phosphoethanolamine + H+ + octadecanoate (n-C18:0)  (cytoplasm)
   Genes: B223_RS0119725 or B223_RS0111800 or WP_016852514.1
   MetaNetX MNXR80382

161. Lysophospholipase L1 (2-acylglycerophosphoethanolamine, n-C18:1), EC 3.1.1.5
   1-Acyl-sn-glycero-3-phosphoethanolamine (n-C18:1) + H2O => sn-Glycero-3-phosphoethanolamine + H+ + octadecenoate (n-C18:1)  (cytoplasm)
   Genes: WP_016852514.1 or B223_RS0111800 or B223_RS0119725
   MetaNetX MNXR80383

162. Lysophospholipase L1 (2-acylglycerophosphoglycerol, n-C12:0), EC 3.1.1.5
   1-Acyl-sn-glycero-3-phosphoglycerol (n-C12:0) + H2O => laurate + Glycerophosphoglycerol + H+  (cytoplasm)
   Genes: B223_RS0119725 or WP_016852514.1 or B223_RS0111800
   MetaNetX MNXR94197

163. Glycerophosphodiester phosphodiesterase (Glycerophosphoglycerol), EC 3.1.4.46
   Glycerophosphoglycerol + H2O => Glycerol 3-phosphate + Glycerol + H+  (cytoplasm)
   Genes: B223_RS0129280 or WP_003105190.1 or B223_RS0112010 or B223_RS0128690 or WP_003122702.1 or WP_016852361.1 or B223_RS0129830
   MetaNetX MNXR69183

164. Lysophospholipase L1 (2-acylglycerophosphoglycerol, n-C14:0), EC 3.1.1.5
   1-Acyl-sn-glycero-3-phosphoglycerol (n-C14:0) + H2O => Glycerophosphoglycerol + H+ + tetradecanoate (n-C14:0)  (cytoplasm)
   Genes: B223_RS0111800 or WP_016852514.1 or B223_RS0119725
   MetaNetX MNXR94198

165. Lysophospholipase L1 (2-acylglycerophosphoglycerol, n-C14:1), EC 3.1.1.5
   1-Acyl-sn-glycero-3-phosphoglycerol (n-C14:1) + H2O => Glycerophosphoglycerol + H+ + tetradecenoate (n-C14:1)  (cytoplasm)
   Genes: B223_RS0119725 or B223_RS0111800 or WP_016852514.1
   MetaNetX MNXR94199

166. Lysophospholipase L1 (2-acylglycerophosphoglycerol, n-C16:0), EC 3.1.1.5
   1-Acyl-sn-glycero-3-phosphoglycerol (n-C16:0) + H2O => Glycerophosphoglycerol + H+ + Hexadecanoate (n-C16:0)  (cytoplasm)
   Genes: B223_RS0119725 or B223_RS0111800 or WP_016852514.1
   MetaNetX MNXR94200

167. Lysophospholipase L1 (2-acylglycerophosphoglycerol, n-C16:1), EC 3.1.1.5
   1-Acyl-sn-glycero-3-phosphoglycerol (n-C16:1) + H2O => Glycerophosphoglycerol + H+ + Hexadecenoate (n-C16:1)  (cytoplasm)
   Genes: WP_016852514.1 or B223_RS0111800 or B223_RS0119725
   MetaNetX MNXR94201

168. Lysophospholipase L1 (2-acylglycerophosphoglycerol, n-C18:0), EC 3.1.1.5
   1-Acyl-sn-glycero-3-phosphoglycerol (n-C18:0) + H2O => Glycerophosphoglycerol + H+ + octadecanoate (n-C18:0)  (cytoplasm)
   Genes: B223_RS0119725 or B223_RS0111800 or WP_016852514.1
   MetaNetX MNXR94202

169. Lysophospholipase L1 (2-acylglycerophosphoglycerol, n-C18:1), EC 3.1.1.5
   1-Acyl-sn-glycero-3-phosphoglycerol (n-C18:1) + H2O => Glycerophosphoglycerol + H+ + octadecenoate (n-C18:1)  (cytoplasm)
   Genes: B223_RS0119725 or B223_RS0111800 or WP_016852514.1
   MetaNetX MNXR69346

170. Lysophospholipase L2 (2-acylglycerophosphotidate, n-C12:0), EC 3.1.1.5
   2-dodecanoyl-sn-glycerol 3-phosphate + H2O => laurate + Glycerol 3-phosphate + 2 H+  (cytoplasm)
   Genes: B223_RS0119725 or B223_RS0111800 or WP_016852514.1
   MetaNetX MNXR69347

171. Lysophospholipase L2 (2-acylglycerophosphotidate, n-C14:0), EC 3.1.1.5
   2-tetradecanoyl-sn-glycerol 3-phosphate + H2O => Glycerol 3-phosphate + 2 H+ + tetradecanoate (n-C14:0)  (cytoplasm)
   Genes: B223_RS0111800 or WP_016852514.1 or B223_RS0119725
   MetaNetX MNXR69348

172. Lysophospholipase L2 (2-acylglycerophosphotidate, n-C14:1), EC 3.1.1.5
   2-tetradec-7-enoyl-sn-glycerol 3-phosphate + H2O => Glycerol 3-phosphate + 2 H+ + tetradecenoate (n-C14:1)  (cytoplasm)
   Genes: B223_RS0119725 or B223_RS0111800 or WP_016852514.1
   MetaNetX MNXR69349

173. Lysophospholipase L2 (2-acylglycerophosphotidate, n-C16:0), EC 3.1.1.5
   2-hexadecanoyl-sn-glycerol 3-phosphate + H2O => Glycerol 3-phosphate + 2 H+ + Hexadecanoate (n-C16:0)  (cytoplasm)
   Genes: WP_016852514.1 or B223_RS0111800 or B223_RS0119725
   MetaNetX MNXR83224

174. Lysophospholipase L2 (2-acylglycerophosphotidate, n-C16:1), EC 3.1.1.5
   2-hexadec-9-enoyl-sn-glycerol 3-phosphate + H2O => Glycerol 3-phosphate + 2 H+ + Hexadecenoate (n-C16:1)  (cytoplasm)
   Genes: B223_RS0119725 or WP_016852514.1 or B223_RS0111800
   MetaNetX MNXR80385

175. Lysophospholipase L2 (2-acylglycerophosphotidate, n-C18:0), EC 3.1.1.5
   2-octadecanoyl-sn-glycerol 3-phosphate + H2O => Glycerol 3-phosphate + 2 H+ + octadecanoate (n-C18:0)  (cytoplasm)
   Genes: B223_RS0119725 or B223_RS0111800 or WP_016852514.1
   MetaNetX MNXR83225

176. Lysophospholipase L2 (2-acylglycerophosphotidate, n-C18:1), EC 3.1.1.5
   2-octadec-11-enoyl-sn-glycerol 3-phosphate + H2O => Glycerol 3-phosphate + 2 H+ + octadecenoate (n-C18:1)  (cytoplasm)
   Genes: B223_RS0111800 or WP_016852514.1 or B223_RS0119725
   MetaNetX MNXR69352

177. Lysophospholipase L2 (2-acylglycerophosphoethanolamine, n-C12:0), EC 3.1.1.5
   2-Acyl-sn-glycero-3-phosphoethanolamine (n-C12:0) + H2O => laurate + sn-Glycero-3-phosphoethanolamine + H+  (cytoplasm)
   Genes: B223_RS0119725 or B223_RS0111800 or WP_016852514.1
   MetaNetX MNXR94217

178. Lysophospholipase L2 (2-acylglycerophosphoethanolamine, n-C14:0), EC 3.1.1.5
   2-Acyl-sn-glycero-3-phosphoethanolamine (n-C14:0) + H2O => sn-Glycero-3-phosphoethanolamine + H+ + tetradecanoate (n-C14:0)  (cytoplasm)
   Genes: B223_RS0111800 or WP_016852514.1 or B223_RS0119725
   MetaNetX MNXR3312

179. Lysophospholipase L2 (2-acylglycerophosphoethanolamine, n-C14:1), EC 3.1.1.5
   2-Acyl-sn-glycero-3-phosphoethanolamine (n-C14:1) + H2O => sn-Glycero-3-phosphoethanolamine + H+ + tetradecenoate (n-C14:1)  (cytoplasm)
   Genes: B223_RS0119725 or B223_RS0111800 or WP_016852514.1
   MetaNetX MNXR94218

180. Lysophospholipase L2 (2-acylglycerophosphoethanolamine, n-C16:0), EC 3.1.1.5
   2-Acyl-sn-glycero-3-phosphoethanolamine (n-C16:0) + H2O => sn-Glycero-3-phosphoethanolamine + H+ + Hexadecanoate (n-C16:0)  (cytoplasm)
   Genes: B223_RS0111800 or WP_016852514.1 or B223_RS0119725
   MetaNetX MNXR69370

181. Lysophospholipase L2 (2-acylglycerophosphoethanolamine, n-C16:1), EC 3.1.1.5
   2-Acyl-sn-glycero-3-phosphoethanolamine (n-C16:1) + H2O => sn-Glycero-3-phosphoethanolamine + H+ + Hexadecenoate (n-C16:1)  (cytoplasm)
   Genes: B223_RS0119725 or B223_RS0111800 or WP_016852514.1
   MetaNetX MNXR94219

182. Lysophospholipase L2 (2-acylglycerophosphoethanolamine, n-C18:0), EC 3.1.1.5
   2-Acyl-sn-glycero-3-phosphoethanolamine (n-C18:0) + H2O => sn-Glycero-3-phosphoethanolamine + H+ + octadecanoate (n-C18:0)  (cytoplasm)
   Genes: B223_RS0119725 or WP_016852514.1 or B223_RS0111800
   MetaNetX MNXR69371

183. Lysophospholipase L2 (2-acylglycerophosphoethanolamine, n-C18:1), EC 3.1.1.5
   2-Acyl-sn-glycero-3-phosphoethanolamine (n-C18:1) + H2O => sn-Glycero-3-phosphoethanolamine + H+ + octadecenoate (n-C18:1)  (cytoplasm)
   Genes: WP_016852514.1 or B223_RS0111800 or B223_RS0119725
   MetaNetX MNXR94220

184. Lysophospholipase L2 (2-acylglycerophosphoglycerol, n-C12:0), EC 3.1.1.5
   2-Acyl-sn-glycero-3-phosphoglycerol (n-C12:0) + H2O => laurate + Glycerophosphoglycerol + H+  (cytoplasm)
   Genes: WP_016852514.1 or B223_RS0111800 or B223_RS0119725
   MetaNetX MNXR94221

185. Lysophospholipase L2 (2-acylglycerophosphoglycerol, n-C14:0), EC 3.1.1.5
   2-Acyl-sn-glycero-3-phosphoglycerol (n-C14:0) + H2O => Glycerophosphoglycerol + H+ + tetradecanoate (n-C14:0)  (cytoplasm)
   Genes: B223_RS0119725 or WP_016852514.1 or B223_RS0111800
   MetaNetX MNXR94222

186. Lysophospholipase L2 (2-acylglycerophosphoglycerol, n-C14:1), EC 3.1.1.5
   2-Acyl-sn-glycero-3-phosphoglycerol (n-C14:1) + H2O => Glycerophosphoglycerol + H+ + tetradecenoate (n-C14:1)  (cytoplasm)
   Genes: B223_RS0119725 or B223_RS0111800 or WP_016852514.1
   MetaNetX MNXR94223

187. Lysophospholipase L2 (2-acylglycerophosphoglycerol, n-C16:0), EC 3.1.1.5
   2-Acyl-sn-glycero-3-phosphoglycerol (n-C16:0) + H2O => Glycerophosphoglycerol + H+ + Hexadecanoate (n-C16:0)  (cytoplasm)
   Genes: B223_RS0111800 or WP_016852514.1 or B223_RS0119725
   MetaNetX MNXR94224

188. Lysophospholipase L2 (2-acylglycerophosphoglycerol, n-C16:1), EC 3.1.1.5
   2-Acyl-sn-glycero-3-phosphoglycerol (n-C16:1) + H2O => Glycerophosphoglycerol + H+ + Hexadecenoate (n-C16:1)  (cytoplasm)
   Genes: B223_RS0119725 or WP_016852514.1 or B223_RS0111800
   MetaNetX MNXR94225

189. Lysophospholipase L2 (2-acylglycerophosphoglycerol, n-C18:0), EC 3.1.1.5
   2-Acyl-sn-glycero-3-phosphoglycerol (n-C18:0) + H2O => Glycerophosphoglycerol + H+ + octadecanoate (n-C18:0)  (cytoplasm)
   Genes: B223_RS0119725 or B223_RS0111800 or WP_016852514.1
   MetaNetX MNXR94226

190. Lysophospholipase L2 (2-acylglycerophosphoglycerol, n-C18:1), EC 3.1.1.5
   2-Acyl-sn-glycero-3-phosphoglycerol (n-C18:1) + H2O => Glycerophosphoglycerol + H+ + octadecenoate (n-C18:1)  (cytoplasm)
   Genes: B223_RS0119725 or WP_016852514.1 or B223_RS0111800
   MetaNetX MNXR94227

191. Serine-phosphoethanolamine ethanolaminephosphohydrolase
   H2O + Serine phosphoethanolamine <=> O-phosphonatoethanaminium(1-) + H+ + L-serine  (cytoplasm)
   Genes: B223_RS0100270

192. Phosphoethanolamine Cytidyltransferase, EC 2.7.7.14
   CTP + O-phosphonatoethanaminium(1-) + H+ => CDP-ethanolamine(1-) + Diphosphate  (cytoplasm)
   Genes: B223_RS0111535 or B223_RS0129750
   Rhea 24595; KEGG R02038; MetaNetX MNXR102498

193. Alkyl Acylglycerol Phosphoethanolamine Transferase
   1-alkyl 2-acylglycerol + CDP-ethanolamine(1-) + H+ => 1-alkyl 2-acylglycerol 3-phosphoethanolamine + CMP + H2O  (cytoplasm)
   Genes: WP_003094129.1 or B223_RS0115560

194. S-Adenosyl-L-Methionine:Ethanolamine-Phosphate N-Methyltransferase, EC 2.1.1.103
   S-Adenosyl-L-methionine + O-phosphonatoethanaminium(1-) <=> N-methylethanolaminium phosphate(1-) + S-Adenosyl-L-homocysteine + H+  (cytoplasm)
   Genes: WP_003113243.1
   KEGG R02037; MetaNetX MNXR105345

195. CTP:N-methylethanolamine-phosphate cytidylyltransferase
   N-methylethanolaminium phosphate(1-) + CTP + H+ <=> CDP-N-methylethanolamine + Diphosphate  (cytoplasm)
   Genes: WP_016852564.1 or B223_RS0113670